AGORA2 Escherichia coli 07798: Biotin metabolism
Organism: Escherichia coli 07798
19 reactions and 13 genes.

reaction | equation | compartment | EC | gene rule | PMID
8-amino-7-oxononanoate synthase | L-alanine + proton + Pimeloyl-CoA ⇌ 8-Amino-7-oxononanoate + Carbon dioxide + Coenzyme A | cytosol | 2.3.1.47 | - | -
adenosylmethionine-8-amino-7-oxononanoate transaminase | 8-Amino-7-oxononanoate + S-Adenosyl-L-methionine ⇌ S-Adenosyl-4-methylthio-2-oxobutanoate + 7,8-Diaminononanoate | cytosol | 2.6.1.62 | 1005566.3.946.peg | -
dethiobiotin synthase | ATP + Carbon dioxide + 7,8-Diaminononanoate → ADP + Dethiobiotin + 3 proton + hydrogenphosphate | cytosol | 6.3.3.3 | 1005566.3.2077.peg or 1005566.3.950.peg | -
Biotin synthase | S-Adenosyl-L-methionine + Dethiobiotin + Sulfur → Biotin + 5-Deoxyadenosine + proton + L-methionine | cytosol | 2.8.1.6 | 1005566.3.947.peg | -
Biotin-amide amidohydrolase | Biotin amide + Water ⇌ Biotin + Ammonium | cytosol | - | WP_001490689.1 or BE42_RS02135 | -
Biotin sulfoxide reductase | d-biotin d-sulfoxide + proton + Nicotinamide adenine dinucleotide - reduced → Biotin + Water + Nicotinamide adenine dinucleotide | cytosol | 1.-.-.- | BE42_RS04210 or WP_000013908.1 | -
Biotin sulfoxide reductase | d-biotin d-sulfoxide + proton + Nicotinamide adenine dinucleotide phosphate - reduced → Biotin + Water + Nicotinamide adenine dinucleotide phosphate | cytosol | 1.-.-.- | WP_000013908.1 or BE42_RS04210 | -
biotin-carboxyl-carrier-protein:carbon-dioxide ligase (ADP-forming) | Holocarboxylase (biotin covalent bound to Lys residue of apoC) + ATP + Bicarbonate → ADP + Carboxybiotin-carboxyl-carrier protein + proton + hydrogenphosphate | cytosol | - | (BE42_RS02055 and unknown gene and BE42_RS05545 and BE42_RS05550) or WP_000815561.1 | -
Biotinidase (Biotin) | Biocytin + Water → Biotin + L-lysine | cytosol | 3.5.1.12 | BE42_RS02135 or WP_001490689.1 | -
Malonyl-CoA methyltransferase BioC | S-Adenosyl-L-methionine + Malonyl-CoA → S-Adenosyl-L-homocysteine + Malonyl-CoA methyl ester | cytosol | 2.1.1.197 | - | -
Malonyl-CoA condensation catalyzed by FabH | proton + Malonyl-[acyl-carrier protein] + Malonyl-CoA methyl ester → 3-ketoglutaryl-ACP methyl ester + Carbon dioxide + Coenzyme A | cytosol | - | - | -
3-ketoacyl-ACP-reductase (FabG) | 3-ketoglutaryl-ACP methyl ester + proton + Nicotinamide adenine dinucleotide phosphate - reduced → 3-hydroxyglutaryl-ACP methyl ester + Nicotinamide adenine dinucleotide phosphate | cytosol | - | - | -
3-hydroxyacyl-ACP-dehydratase (FabZ) | 3-hydroxyglutaryl-ACP methyl ester → Enoylglutaryl-ACP methyl ester + Water | cytosol | - | - | -
Enoyl-ACP-reductase (FabI) | Enoylglutaryl-ACP methyl ester + proton + Nicotinamide adenine dinucleotide phosphate - reduced → Glutaryl-ACP methyl ester + Nicotinamide adenine dinucleotide phosphate | cytosol | - | - | -
Glutaryl-ACP condensation catalyzed by FabB or FabF | Glutaryl-ACP methyl ester + proton + Malonyl-[acyl-carrier protein] → 3-ketopimeloyl-ACP methyl ester + acyl carrier protein + Carbon dioxide | cytosol | - | - | -
3-ketoacyl-ACP-reductase (FabG) | 3-ketopimeloyl-ACP methyl ester + proton + Nicotinamide adenine dinucleotide phosphate - reduced → 3-hydroxypimeloyl-ACP methyl ester + Nicotinamide adenine dinucleotide phosphate | cytosol | - | - | -
3-hydroxyacyl-ACP-dehydratase (FabZ) | 3-hydroxypimeloyl-ACP methyl ester → Enoylpimeloyl-ACP methyl ester + Water | cytosol | - | - | -
Enoyl-ACP-reductase (FabI) | Enoylpimeloyl-ACP methyl ester + proton + Nicotinamide adenine dinucleotide phosphate - reduced → Nicotinamide adenine dinucleotide phosphate + Pimeloyl-ACP methyl ester | cytosol | - | - | -
Cleavage of ester from pimeloyl-ACP methyl ester (BioH) | Water + Pimeloyl-ACP methyl ester → proton + methanol + Pimeloyl-ACP | cytosol | 3.1.1.85 | 1005566.3.3883_4.peg | -